Phosphatidylethanolamine Biosynthesis PE(20:4(5Z,8Z,11Z,14Z)/20:0) (SMP0015560, PW016432)

Organism: Homo sapiens
Category: Metabolite Pathway / Metabolic

Summary:
Phosphatidylethanolamines (PE) are a class of phospholipids that incorporate a phosphoric acid headgroup into a diacylglycerol backbone. They are the second most abundant phospholipid in eukaryotic cell membranes, and contrary to phosphatidylcholine, it is concentrated with phosphatidylserine in the cell membrane's inner leaflet. In Homo sapiens, there exist two phosphatidylethanolamine biosynthesis pathways. In the visualization, all enzymes that are dark green in colour are membrane-localized. The first pathway synthesizes phosphatidylethanolamine from ethanolamine via the Kennedy pathway. First, the cytosol-localized enzyme choline/ethanolamine kinase catalyzes the conversion of choline into phosphocholine. Second, choline-phosphate cytidylyltransferase, localized to the endoplasmic reticulum membrane, catalyzes the conversion of phosphocholine to CDP-choline. Last, choline/ethanolaminephosphotransferase catalyzes phosphatidylcholine biosynthesis from CDP-choline. It requires either magnesium or manganese ions as cofactors. Phosphatidylethanolamine is also synthesized from phosphatidylserine at the mitochondrial inner membrane by phosphatidylserine decarboxylase. Phosphatidylserine, itself, is synthesized using a base-exchange reaction with phosphatidylcholine. This reaction is catalyzed by phosphatidylserine synthase which is located in the endoplasmic reticulum membrane.

Proteins:
Phosphatidylserine synthase 1 (PTDSS1, P48651); Phosphatidylserine decarboxylase proenzyme (PISD, Q9UG56); Ethanolamine-phosphate cytidylyltransferase (PCYT2, Q99447); Choline/ethanolaminephosphotransferase 1 (CEPT1, Q9Y6K0); Choline kinase alpha (CHKA, P35790)

Metabolites:
Adenosine diphosphate; Adenosine triphosphate; CDP-Ethanolamine; Carbon dioxide; Choline; Cytidine monophosphate; Cytidine triphosphate; DG(20:4(5Z,8Z,11Z,14Z)/20:0/0:0); Ethanolamine; Hydrogen Ion; L-Serine; O-Phosphoethanolamine; PC(20:4(5Z,8Z,11Z,14Z)/20:0); PE(20:4(5Z,8Z,11Z,14Z)/20:0); PS(20:4(5Z,8Z,11Z,14Z)/20:0); Pyrophosphate

Reactions:
1. PC(20:4(5Z,8Z,11Z,14Z)/20:0) + L-Serine => PS(20:4(5Z,8Z,11Z,14Z)/20:0) + Choline; catalyst: Phosphatidylserine synthase 1 (PTDSS1); EC 2.7.8.-
2. PS(20:4(5Z,8Z,11Z,14Z)/20:0) => PE(20:4(5Z,8Z,11Z,14Z)/20:0) + Carbon dioxide; catalyst: Phosphatidylserine decarboxylase proenzyme (PISD)
3. Ethanolamine + Adenosine triphosphate => Adenosine diphosphate + Hydrogen Ion + O-Phosphoethanolamine; catalyst: Choline kinase alpha (CHKA); EC 2.7.1.82
4. Cytidine triphosphate + O-Phosphoethanolamine => CDP-Ethanolamine + Pyrophosphate; catalyst: Ethanolamine-phosphate cytidylyltransferase (PCYT2); EC 2.7.7.14
5. DG(20:4(5Z,8Z,11Z,14Z)/20:0/0:0) + CDP-Ethanolamine => Cytidine monophosphate + PE(20:4(5Z,8Z,11Z,14Z)/20:0); catalyst: Choline/ethanolaminephosphotransferase 1 (CEPT1)

Linked pathways:
Phosphatidylcholine Biosynthesis via PC(20:4(5Z,8Z,11Z,14Z)/20:0)

References:
PMID 22791820, PMID 10893425, PMID 19915674, PMID 1618328, PMID 16554811, PMID 15489334, PMID 9083101, PMID 14702039